One subsystem of AGORA2 Burkholderia cenocepacia PC184, a genome-scale metabolic model of Burkholderia cenocepacia PC184, version 2.01: 55 reactions and 72 genes.

1. Adenylate Cyclase, EC 4.6.1.1
   ATP => 3,5-cyclic AMP(1-) + Diphosphate  (cytosol)
   Genes: (BCPG_RS06445 or WP_006480403.1 or BCPG_RS07700 or WP_006477044.1 or WP_034174283.1) or (BCPG_RS06445 or WP_034174283.1 or WP_006477044.1 or WP_006480403.1 or BCPG_RS07700) or WP_006480927.1
   Rhea 15392; KEGG R00089; MetaNetX MNXR95444

2. 3, 5-Cyclic-Nucleotide Phosphodiesterase, EC 3.1.4.17, 3.1.4.53
   3,5-cyclic AMP(1-) + Water => AMP + proton  (cytosol)
   Genes: BCPG_RS02895
   Rhea 25280; KEGG R00191; MetaNetX MNXR95886

3. Adenosine Kinase, EC 2.7.1.20, 2.7.1.74
   Adenosine + ATP => ADP + AMP + proton  (cytosol)
   Genes: WP_006477005.1 or BCPG_RS06225
   Rhea 20827; KEGG R00185; MetaNetX MNXR95456

4. ADPribose Diphosphatase, EC 3.6.1.13
   ADPribose + Water => AMP + 2 proton + alpha-D-Ribose 5-phosphate  (cytosol)
   Genes: BCPG_RS01335 or WP_006480825.1 or BCPG_RS27400 or WP_006478277.1 or WP_006478525.1 or WP_006476241.1 or BCPG_RS22400 or BCPG_RS14695 or BCPG_RS13405 or WP_006476111.1
   MetaNetX MNXR95480

5. Adenosine Monophosphate Deaminase, EC 3.5.4.17, 3.5.4.6
   AMP + Water + proton => IMP + Ammonium  (cytosol)
   Genes: WP_006476882.1
   Rhea 14780; KEGG R00181; MetaNetX MNXR95824

6. Adenylosuccinate Synthase, EC 6.3.4.4
   L-aspartate + GTP + IMP => N6-(1,2-Dicarboxyethyl)-AMP + GDP + 2 proton + hydrogenphosphate  (cytosol)
   Genes: BCPG_RS28320 or BCPG_RS15610
   Rhea 15756; KEGG R01135; MetaNetX MNXR95495

7. IMP Dehydrogenase, EC 1.1.1.205
   Water + IMP + Nicotinamide adenine dinucleotide => proton + Nicotinamide adenine dinucleotide - reduced + Xanthosine 5-phosphate  (cytosol)
   Genes: BCPG_RS14665 or WP_006478519.1
   Rhea 11711; KEGG R01130; MetaNetX MNXR100830

8. AMP nucleosidase, EC 3.2.2.4
   AMP + Water => Adenine + alpha-D-Ribose 5-phosphate  (cytosol)
   Genes: WP_006479445.1 or BCPG_RS19530
   MetaNetX MNXR68363

9. Purine-Nucleoside Phosphorylase (Adenosine), EC 2.4.2.1
   Adenosine + hydrogenphosphate <=> Adenine + alpha-D-Ribose 1-phosphate  (cytosol)
   Genes: (BCPG_RS08695 or BCPG_RS26655 or BCPG_RS25245 or BCPG_RS30570 or BCPG_RS16935 or BCPG_RS28275) or (WP_006480691.1 or WP_034175617.1 or WP_006478947.1)
   Rhea 27645; KEGG R01561; MetaNetX MNXR103343

10. Purine-Nucleoside Phosphorylase (Xanthosine), EC 2.4.2.-, 2.4.2.1
   hydrogenphosphate + xanthosine <=> alpha-D-Ribose 1-phosphate + Xanthine  (cytosol)
   Genes: (BCPG_RS08695 or BCPG_RS30570 or BCPG_RS28275 or BCPG_RS16935 or BCPG_RS26655 or BCPG_RS25245) or BCPG_RS27405 or (WP_006478947.1 or WP_034175617.1 or WP_006480691.1)
   Rhea 27641; KEGG R02297; MetaNetX MNXR103349

11. Ap4A hydrolase, EC 3.6.1.41
   P(1),P(4)-bis(5-adenosyl) tetraphosphate(4-) + Water => 2 ADP + 2 proton  (cytosol)
   Genes: BCPG_RS04810
   MetaNetX MNXR734

12. 3, 5-Bisphosphate Nucleotidase, EC 3.1.3.7, 3.1.3.97
   Water + adenosine 3,5-bismonophosphate(4-) => AMP + hydrogenphosphate  (cytosol)
   Rhea 10043; KEGG R00188; MetaNetX MNXR96321

13. 3,5-Cyclic-nucleotide 5-nucleotidohydrolase
   3,5-Cyclic nucleotide + Water <=> Nucleoside 5-phosphate  (cytosol)
   Genes: BCPG_RS02895

14. Cytidylate Kinase (CMP), EC 2.7.4.14, 2.7.4.25
   ATP + CMP <=> ADP + CDP  (cytosol)
   Genes: WP_006476573.1 or BCPG_RS03890
   Rhea 11603; KEGG R00512; MetaNetX MNXR97047

15. Nucleoside-Diphosphate Kinase (ATP:CDP), EC 2.7.4.6
   ATP + CDP <=> ADP + CTP  (cytosol)
   Genes: BCPG_RS15535 or ndk
   Rhea 25240; KEGG R00570; MetaNetX MNXR101936

16. dCTP deaminase, EC 3.5.4.13
   CTP + Water + proton => Ammonium + UTP  (cytosol)
   Genes: dcd or BCPG_RS12355
   MetaNetX MNXR82167

17. CTP Synthase (NH3), EC 6.3.4.2
   ATP + Ammonium + UTP => ADP + CTP + 2 proton + hydrogenphosphate  (cytosol)
   Genes: BCPG_RS14070 or (WP_034174930.1 or BCPG_RS20360 or WP_006479599.1)
   Rhea 16600; KEGG R00571; MetaNetX MNXR96944

18. Nucleoside-Diphosphate Kinase (ATP:UDP), EC 2.7.4.6
   ATP + UDP <=> ADP + UTP  (cytosol)
   Genes: BCPG_RS15535 or ndk
   Rhea 25101; KEGG R00156; MetaNetX MNXR101935

19. Ribonucleoside-Diphosphate Reductase (CDP), EC 1.17.4.1
   CDP + Reduced thioredoxin => dCDP + Water + Oxidized thioredoxin  (cytosol)
   Genes: BCPG_RS06115
   KEGG R02024; MetaNetX MNXR104064

20. Cytidylate Kinase (dCMP), EC 2.7.4.13, 2.7.4.14, 2.7.4.25
   ATP + dCMP <=> ADP + dCDP  (cytosol)
   Genes: BCPG_RS03890 or WP_006476573.1
   Rhea 25097; KEGG R01665; MetaNetX MNXR97053

21. Nucleoside-Diphosphate Kinase (ATP:dCDP), EC 2.7.4.6
   ATP + dCDP <=> ADP + dCTP  (cytosol)
   Genes: BCPG_RS15535 or ndk
   Rhea 27681; KEGG R02326; MetaNetX MNXR101939

22. dCTP deaminase, EC 3.5.4.13
   dCTP + Water + proton => dUTP + Ammonium  (cytosol)
   Genes: dcd or BCPG_RS12355
   Rhea 22683; KEGG R02325; MetaNetX MNXR97201

23. Nucleoside-Diphosphate Kinase (ATP:dUDP), EC 2.7.4.6
   ATP + dUDP <=> ADP + dUTP  (cytosol)
   Genes: BCPG_RS15535 or ndk
   Rhea 28585; KEGG R02331; MetaNetX MNXR101938

24. Deoxyadenosine Deaminase, EC 3.5.4.4
   2-deoxyadenosine + Water + proton => Deoxyinosine + Ammonium  (cytosol)
   Genes: BCPG_RS25780 or BCPG_RS04085 or WP_034174990.1 or WP_006480529.1 or WP_006476603.1
   Rhea 28193; KEGG R02556; MetaNetX MNXR97076

25. Deoxyadenosine Kinase, EC 2.7.1.145, 2.7.1.74, 2.7.1.76
   ATP + 2-deoxyadenosine => ADP + dAMP(2-) + proton  (cytosol)
   Genes: (BCPG_RS05355 or WP_012327943.1) and BCPG_RS05355
   Rhea 23455; KEGG R02089; MetaNetX MNXR97079

26. Deoxyuridine Phosphorylase, EC 2.4.2.1, 2.4.2.2, 2.4.2.3, 2.4.2.4
   Deoxyuridine + hydrogenphosphate <=> 2-Deoxy-D-ribose 1-phosphate + uracil  (cytosol)
   Genes: (BCPG_RS16935 or BCPG_RS28275 or BCPG_RS30570 or BCPG_RS25245 or BCPG_RS26655 or BCPG_RS08695) or (WP_006478947.1 or WP_006480691.1 or WP_034175617.1)
   Rhea 22827; KEGG R02484; MetaNetX MNXR97818

27. Guanosine ribohydrolase, EC 3.2.2.1
   Guanosine + Water => Guanine + D-ribose  (cytosol)
   Genes: BCPG_RS25765 or WP_006480526.1
   MetaNetX MNXR69180

28. GTP 8,9-hydrolase (phosphate-forming)
   GTP + 3 Water <=> 2-Amino-5-formylamino-6-(5-phosphoribosylamino)pyrimidin-4(3H)-one + proton + 2 hydrogenphosphate  (cytosol)
   Genes: WP_006478549.1

29. Guanylate Cyclase, EC 4.6.1.1, 4.6.1.2
   GTP => 3,5-cyclic GMP(1-) + Diphosphate  (cytosol)
   Genes: WP_006480927.1
   Rhea 13668; KEGG R00434; MetaNetX MNXR100463

30. 3, 5-Cyclic-Nucleotide Phosphodiesterase, EC 3.1.4.17, 3.1.4.35
   3,5-cyclic GMP(1-) + Water => GMP + proton  (cytosol)
   Genes: BCPG_RS02895
   Rhea 16960; KEGG R01234; MetaNetX MNXR100078

31. Guanylate Kinase (GMP:ATP), EC 2.7.4.8
   ATP + GMP <=> ADP + GDP  (cytosol)
   Genes: (BCPG_RS04195 or WP_006476620.1) or (BCPG_RS04195 or WP_006476620.1)
   Rhea 20783; KEGG R00332; MetaNetX MNXR100144

32. guanylate kinase (GMPdATP), EC 2.7.4.8
   dATP + GMP <=> dADP + GDP  (cytosol)
   Genes: BCPG_RS04195 or WP_006476620.1
   MetaNetX MNXR69139

33. Nucleoside-Diphosphate Kinase (ATP:dADP), EC 2.7.4.6
   ATP + dADP <=> ADP + dATP  (cytosol)
   Genes: BCPG_RS15535 or ndk
   Rhea 27677; KEGG R01137; MetaNetX MNXR101940

34. Inosine hydrolase, EC 3.2.2.8
   Water + Inosine => Hypoxanthine + D-ribose  (cytosol)
   Genes: BCPG_RS25765 or WP_006480526.1
   MetaNetX MNXR69281

35. hypoxanthine dehydrogenase, EC 1.17.1.4
   Water + Hypoxanthine + Nicotinamide adenine dinucleotide => proton + Nicotinamide adenine dinucleotide - reduced + Xanthine  (cytosol)
   Genes: BCPG_RS09715 or BCPG_RS04990 or BCPG_RS04995 or BCPG_RS04995
   Rhea 24673; KEGG R01768; MetaNetX MNXR100747

36. Nucleoside-Diphosphate Kinase (ATP:GDP), EC 2.7.4.6
   ATP + GDP <=> ADP + GTP  (cytosol)
   Genes: BCPG_RS15535 or ndk
   Rhea 27689; KEGG R00330; MetaNetX MNXR96119

37. Nucleoside-Diphosphate Kinase (ATP:DIDP), EC 2.7.4.6
   ATP + dIDP <=> ADP + dITP(4-)  (cytosol)
   Genes: ndk
   Rhea 30942; KEGG R03530; MetaNetX MNXR101934

38. ATP:nucleoside-phosphate phosphotransferase
   ATP + Nucleoside phosphate <=> ADP + Nucleoside diphosphate  (cytosol)
   Genes: BCPG_RS04195 or WP_006476620.1

39. guanosine-3,5-bis(diphosphate) 3-diphosphatase, EC 3.1.7.2
   Water + Guanosine 3,5-bis(diphosphate) => GDP + Diphosphate  (cytosol)
   Genes: BCPG_RS04185 or WP_006476619.1
   MetaNetX MNXR69771

40. Ribonucleoside-Diphosphate Reductase (ADP), EC 1.17.4.1
   ADP + Reduced thioredoxin => dADP + Water + Oxidized thioredoxin  (cytosol)
   Genes: BCPG_RS06115
   KEGG R02017; MetaNetX MNXR104060

41. Ribonucleoside-Diphosphate Reductase (GDP), EC 1.17.4.1
   GDP + Reduced thioredoxin => dGDP + Water + Oxidized thioredoxin  (cytosol)
   Genes: BCPG_RS06115
   KEGG R02019; MetaNetX MNXR104062

42. Deoxyguanylate Kinase (dGMP:ATP), EC 2.7.4.12, 2.7.4.13, 2.7.4.8
   ATP + dGMP <=> ADP + dGDP  (cytosol)
   Genes: (BCPG_RS04195 or WP_006476620.1) or (BCPG_RS04195 or WP_006476620.1)
   Rhea 12700; KEGG R02090; MetaNetX MNXR97320

43. Nucleoside-Diphosphate Kinase (ATP:dGDP), EC 2.7.4.6
   ATP + dGDP <=> ADP + dGTP  (cytosol)
   Genes: BCPG_RS15535 or ndk
   Rhea 27693; KEGG R01857; MetaNetX MNXR96118

44. Nucleoside triphosphate tripolyhydrolase, EC 3.1.5.1
   dGTP + Water => Deoxyguanosine + triphosphate(5-)  (cytosol)
   Genes: WP_006477157.1
   MetaNetX MNXR69563

45. ATP:Deoxyguanosine 5-Phosphotransferase, EC 2.7.1.113
   ATP + Deoxyguanosine => ADP + dGMP + proton  (cytosol)
   Genes: (BCPG_RS05355 and (BCPG_RS05355 or WP_012327943.1)) or BCPG_RS05355
   MetaNetX MNXR1527

46. Ribonucleoside-Diphosphate Reductase (UDP), EC 1.17.4.1
   Reduced thioredoxin + UDP => dUDP + Water + Oxidized thioredoxin  (cytosol)
   Genes: BCPG_RS06115
   KEGG R02018; MetaNetX MNXR104066

47. ATP:dUMP Phosphotransferase, EC 3.2.1.18
   ATP + dUMP <=> ADP + dUDP  (cytosol)
   Genes: (BCPG_RS04195 or WP_006476620.1) or WP_006478605.1
   MetaNetX MNXR70065

48. Sulfate Adenylyltransferase, EC 2.7.7.4
   ATP + proton + sulfate => 5-adenylyl sulfate(2-) + Diphosphate  (cytosol)
   Genes: BCPG_RS12165 or BCPG_RS12170
   KEGG R00529; MetaNetX MNXR104240

49. Thymidylate Synthase, EC 2.1.1.45
   dUMP + 5,10-Methylenetetrahydrofolate => 7,8-Dihydrofolate + dTMP  (cytosol)
   Genes: BCPG_RS03695 or WP_006476535.1
   KEGG R02101; MetaNetX MNXR104889

50. DTMP Kinase, EC 2.7.4.12, 2.7.4.13, 2.7.4.9
   ATP + dTMP => ADP + dTDP  (cytosol)
   Genes: BCPG_RS15140 or WP_006478605.1
   Rhea 13520; KEGG R02094; MetaNetX MNXR97804

51. Nucleoside-Diphosphate Kinase (ATP:dTDP), EC 2.7.4.6
   ATP + dTDP <=> ADP + dTTP  (cytosol)
   Genes: BCPG_RS15535 or ndk
   Rhea 27685; KEGG R02093; MetaNetX MNXR101937

52. UMP Kinase, EC 2.7.4.14, 2.7.4.22, 2.7.4.4
   ATP + UMP <=> ADP + UDP  (cytosol)
   Genes: BCPG_RS04195 or WP_006476620.1
   KEGG R00158; MetaNetX MNXR105118

53. Xanthosine hydrolase, EC 3.2.2.8
   Water + xanthosine => D-ribose + Xanthine  (cytosol)
   Genes: WP_006480526.1 or BCPG_RS25765
   MetaNetX MNXR70077

54. ITPcytidine 5-phosphotransferase, EC 2.7.4.14
   Cytidine + ITP(3-) => CMP + proton + IDP(3-)  (cytosol)
   Genes: BCPG_RS03890 or WP_006476573.1
   MetaNetX MNXR73711

55. Nucleoside-Diphosphate Kinase (ATP:IDP), EC 2.7.4.6
   ATP + IDP(3-) <=> ADP + ITP(3-)  (cytosol)
   Genes: BCPG_RS15535 or ndk
   Rhea 30350; KEGG R00722; MetaNetX MNXR101941

Genes: BCPG_RS06445, WP_006480403.1, BCPG_RS07700, WP_006477044.1, WP_034174283.1, WP_006480927.1, WP_006477005.1, BCPG_RS06225, BCPG_RS01335, WP_006480825.1, BCPG_RS27400, WP_006478277.1, WP_006478525.1, WP_006476241.1, BCPG_RS22400, BCPG_RS14695, BCPG_RS13405, WP_006476111.1, BCPG_RS28320, BCPG_RS15610, WP_006476882.1, WP_006479445.1, BCPG_RS19530, BCPG_RS04810, BCPG_RS02895, BCPG_RS14070, WP_034174930.1, BCPG_RS20360, WP_006479599.1, BCPG_RS03890, WP_006476573.1, BCPG_RS25780, BCPG_RS04085, WP_034174990.1, WP_006480529.1, WP_006476603.1, BCPG_RS05355, WP_012327943.1, dcd, BCPG_RS12355, BCPG_RS04195, WP_006476620.1, BCPG_RS15140, WP_006478605.1, BCPG_RS16935, BCPG_RS28275, BCPG_RS30570, BCPG_RS25245, BCPG_RS26655, BCPG_RS08695, WP_006478947.1, WP_006480691.1, WP_034175617.1, BCPG_RS25765, WP_006480526.1, WP_006478549.1, BCPG_RS09715, BCPG_RS04990, BCPG_RS04995, BCPG_RS14665, WP_006478519.1, BCPG_RS15535, ndk, WP_006477157.1, BCPG_RS04185, WP_006476619.1, BCPG_RS27405, BCPG_RS06115, BCPG_RS12165, BCPG_RS12170, BCPG_RS03695, WP_006476535.1

Subsystem: Nucleotide interconversion